2047.689 (emmamglass/PATHGENN): Glyoxylate and dicarboxylate metabolism
Organism: Rothia dentocariosa
8 reactions and 18 genes.
The model file names no subsystems; reactions are grouped by the subsystem or pathway that their identifiers have in BiGG, VMH, KEGG or MetaCyc, so a group may be only a fragment of its pathway.
Gene identifiers with a prefix, such as hdl:HALDL1_14705, appear to be sequence matches in KEGG and can belong to other species.

- H2O + 10-Formyltetrahydrofolate ⇌ Formate + H+ + Tetrahydrofolate in the cytosol. Formyltetrahydrofolate Hydrolase (EC 3.5.1.10), encoded by hdl:HALDL1_14705.
- NAD + Formate → NADH + CO2 in the cytosol. Nad+ Oxidoreductase (EC 1.17.1.9, 1.2.1.2), encoded by ave:Arcve_0720.
- NAD + Glycine + Tetrahydrofolate ⇌ NADH + CO2 + NH3 + 5-10-Methylenetetrahydrofolate in the cytosol. Aminomethyltransferase (EC 1.4.4.2, 1.8.1.4, 2.1.2.10), encoded by rdn:HMPREF0733_10005 or cthm:CFE_2278 or naj:B1756_10535 or rdn:HMPREF0733_11648 or rdn:HMPREF0733_10319 or rdn:HMPREF0733_10318 or tte:TTE1674 or mac:MA_1652.
- 2-Phosphoglycolate + H2O → Phosphate + Glycolate in the cytosol. Phosphoglycolate Phosphatase, Glyoxysomal (EC 3.1.3.18), encoded by luo:HHL09_18700 or cter:A606_04300.
- Glycolate + O2 → Glyoxalate + H2O2 in the cytosol. (S)-2-Hydroxy-Acid Oxidase (EC 1.1.3.15), encoded by pak:HMPREF0675_3844 or dsa:Desal_2571.
- NAD + Glycolate ⇌ NADH + Glyoxalate + H+ in the cytosol. Glycolate dehydrogenase (NAD) (EC 1.1.1.26, 1.1.1.29, 1.1.99.14), encoded by kro:BVG79_p1000110.
- 2 H2O2 → 2 H2O + O2 in the cytosol. CAT (EC 1.11.1.21, 1.11.1.6), encoded by rsa:RSal33209_0845 or rdn:HMPREF0733_10397.
- (R)-3-Hydroxybutanoyl-CoA ⇌ H2O + Crotonyl-CoA in the cytosol. (3R)-3-Hydroxybutanoyl-CoA hydro-lyase (EC 4.2.1.55), encoded by mxa:MXAN_3019.

Genes: pak:HMPREF0675_3844, dsa:Desal_2571, rdn:HMPREF0733_10005, cthm:CFE_2278, naj:B1756_10535, rdn:HMPREF0733_11648, rdn:HMPREF0733_10319, rdn:HMPREF0733_10318, tte:TTE1674, mac:MA_1652, hdl:HALDL1_14705, kro:BVG79_p1000110, luo:HHL09_18700, cter:A606_04300, rsa:RSal33209_0845, rdn:HMPREF0733_10397, mxa:MXAN_3019, ave:Arcve_0720